MetaCyc:sucrose biosynthesis I (from photosynthesis) in an organism or community that the file does not name
Subsystem of Model Exported from COBRA Toolbox (emilpaulitz/PCM), a genome-scale metabolic model of an organism or community that the file does not name. It holds 19 reactions and 9 genes.

1. D-Fructose-1,6-bisphosphate 1-phosphohydrolase, EC 3.1.3.11
   H2O, water + Fructose 1,6-bisphosphate + 4.18011 prot_G00826 → Orthophosphate + 2 H+, proton + D-Fructose 6-phosphate  (chloroplast)
   Genes: ATAre_6_3G49210

2. D-glyceraldehyde-3-phosphate:NAD+ oxidoreductase (phosphorylating) (reversible), EC 1.2.1.12, 1.2.1.59
   NADH + H+, proton + 3-Phospho-D-glyceroyl phosphate + 0.140667 prot_G00097 → Orthophosphate + Glyceraldehyde 3-phosphate + NAD+  (chloroplast)
   Genes: ATAre_6_1G24990

3. D-glyceraldehyde-3-phosphate:NAD+ oxidoreductase (phosphorylating), EC 1.2.1.12, 1.2.1.59
   Orthophosphate + Glyceraldehyde 3-phosphate + NAD+ + 0.0862292 prot_G00097 → NADH + H+, proton + 3-Phospho-D-glyceroyl phosphate  (chloroplast)
   Genes: ATAre_6_1G24990

4. D-glyceraldehyde-3-phosphate:NAD+ oxidoreductase (phosphorylating) (reversible), EC 1.2.1.12, 1.2.1.59
   NADH + H+, proton + 3-Phospho-D-glyceroyl phosphate + 0.140475 prot_G00209 → Orthophosphate + Glyceraldehyde 3-phosphate + NAD+  (chloroplast)
   Genes: ATAre_6_1G70960

5. D-glyceraldehyde-3-phosphate:NAD+ oxidoreductase (phosphorylating), EC 1.2.1.12, 1.2.1.59
   Orthophosphate + Glyceraldehyde 3-phosphate + NAD+ + 0.0861111 prot_G00209 → NADH + H+, proton + 3-Phospho-D-glyceroyl phosphate  (chloroplast)
   Genes: ATAre_6_1G70960

6. D-fructose-1,6-bisphosphate D-glyceraldehyde-3-phosphate-lyase (glycerone-phosphate-forming) (reversible), EC 4.1.2.13
   4 H+, proton + glycerone phosphate + Glyceraldehyde 3-phosphate + 1.22417 prot_G00602 → Fructose 1,6-bisphosphate  (chloroplast)
   Genes: ATAre_6_2G10120

7. D-fructose-1,6-bisphosphate D-glyceraldehyde-3-phosphate-lyase (glycerone-phosphate-forming), EC 4.1.2.13
   Fructose 1,6-bisphosphate + 0.151835 prot_G00602 → 4 H+, proton + glycerone phosphate + Glyceraldehyde 3-phosphate  (chloroplast)
   Genes: ATAre_6_2G10120

8. D-fructose-1,6-bisphosphate D-glyceraldehyde-3-phosphate-lyase (glycerone-phosphate-forming) (reversible), EC 4.1.2.13
   4 H+, proton + glycerone phosphate + Glyceraldehyde 3-phosphate + 1.23965 prot_G00587 → Fructose 1,6-bisphosphate  (chloroplast)
   Genes: ATAre_6_2G21130

9. D-fructose-1,6-bisphosphate D-glyceraldehyde-3-phosphate-lyase (glycerone-phosphate-forming), EC 4.1.2.13
   Fructose 1,6-bisphosphate + 0.153755 prot_G00587 → 4 H+, proton + glycerone phosphate + Glyceraldehyde 3-phosphate  (chloroplast)
   Genes: ATAre_6_2G21130

10. D-fructose-1,6-bisphosphate D-glyceraldehyde-3-phosphate-lyase (glycerone-phosphate-forming) (reversible), EC 4.1.2.13
   4 H+, proton + glycerone phosphate + Glyceraldehyde 3-phosphate + 1.24274 prot_G01073 → Fructose 1,6-bisphosphate  (chloroplast)
   Genes: ATAre_6_4G46010

11. D-fructose-1,6-bisphosphate D-glyceraldehyde-3-phosphate-lyase (glycerone-phosphate-forming), EC 4.1.2.13
   Fructose 1,6-bisphosphate + 0.154139 prot_G01073 → 4 H+, proton + glycerone phosphate + Glyceraldehyde 3-phosphate  (chloroplast)
   Genes: ATAre_6_4G46010

12. ATP:3-phospho-D-glycerate 1-phosphotransferase (reversible), EC 2.7.2.3
   Adenosine 5-diphosphate + 3-Phospho-D-glyceroyl phosphate + 0.00435941 prot_G00084 → Adenosine 5-triphosphate + 3-Phosphoglycerate  (chloroplast)
   Genes: ATAre_6_1G50190

13. ATP:3-phospho-D-glycerate 1-phosphotransferase, EC 2.7.2.3
   Adenosine 5-triphosphate + 3-Phosphoglycerate + 0.135518 prot_G00084 → Adenosine 5-diphosphate + 3-Phospho-D-glyceroyl phosphate  (chloroplast)
   Genes: ATAre_6_1G50190

14. ATP:3-phospho-D-glycerate 1-phosphotransferase (reversible), EC 2.7.2.3
   Adenosine 5-diphosphate + 3-Phospho-D-glyceroyl phosphate + 0.00436922 prot_G00877 → Adenosine 5-triphosphate + 3-Phosphoglycerate  (chloroplast)
   Genes: ATAre_6_3G21560

15. ATP:3-phospho-D-glycerate 1-phosphotransferase, EC 2.7.2.3
   Adenosine 5-triphosphate + 3-Phosphoglycerate + 0.135823 prot_G00877 → Adenosine 5-diphosphate + 3-Phospho-D-glyceroyl phosphate  (chloroplast)
   Genes: ATAre_6_3G21560

16. UDP-glucose:D-fructose-6-phosphate 2-alpha-D-glucosyltransferase, EC 2.4.1.14
   UDP-Glucose + D-Fructose 6-phosphate + 0.44804 prot_standard → Uridine diphosphate + H+, proton + Sucrose 6'-phosphate  (chloroplast)
   Note: Evidence and GPR from Uniprot or BRENDA

17. sucrose-6F-phosphate phosphohydrolase, EC 3.1.3.24
   H2O, water + Sucrose 6'-phosphate + 0.44804 prot_standard → Orthophosphate + 2 H+, proton + Sucrose  (chloroplast)
   Note: Evidence and GPR from Uniprot or BRENDA

18. alpha-D-Glucose 6-phosphate ketol-isomerase (reversible), EC 5.3.1.9
   D-Fructose 6-phosphate + 0.0239568 prot_G00980 → alpha-D-Glucose 6-phosphate  (chloroplast)
   Genes: ATAre_6_4G31580

19. alpha-D-Glucose 6-phosphate ketol-isomerase, EC 5.3.1.9
   alpha-D-Glucose 6-phosphate + 0.00467626 prot_G00980 → D-Fructose 6-phosphate  (chloroplast)
   Genes: ATAre_6_4G31580

Genes: ATAre_6_3G49210, ATAre_6_1G24990, ATAre_6_1G70960, ATAre_6_2G10120, ATAre_6_2G21130, ATAre_6_4G46010, ATAre_6_1G50190, ATAre_6_3G21560, ATAre_6_4G31580